Glycerophospholipid metabolism in Salmonella enterica subsp enterica serovar Enteritidis str CDC 2010K 1791 (part 1 of 2)
Subsystem of AGORA2 Salmonella enterica subsp enterica serovar Enteritidis str CDC 2010K 1791, a genome-scale metabolic model of Salmonella enterica subsp enterica serovar Enteritidis str CDC 2010K 1791, version 2.01. It holds 189 reactions and 26 genes.

- 14-methyl-hexa-decanoyl-ACP + CoA <-> acyl carrier protein + fa12coa,Anteiso-C17:0 CoA Anteisoheptadecanoyl-CoA in the cytosol. 14-methyl-hexa-decanoyl-ACP[acyl-carrier-protein] transferase (EC 2.3.1.180), encoded by SEEE1791_RS37705.
- 2-methylbutanoyl-CoA(4-) + acyl carrier protein <-> 2-methylbutanoyl-ACP,2-methylbutyryl-ACP + CoA in the cytosol. 2-methylbutanoyl-CoA[acyl-carrier-protein] transferase (EC 2.3.1.180), encoded by SEEE1791_RS37705.
- 12-methyl-tetra-decanoyl-ACP + CoA <-> acyl carrier protein + fa4coa,Anteiso-C15:0 CoA Anteisopentadecanoyl-CoA in the cytosol. 12-methyl-tetra-decanoyl-ACP[acyl-carrier-protein] transferase (EC 2.3.1.180), encoded by SEEE1791_RS37705.
- acyl carrier protein + isobutyryl-CoA(4-) <-> 2-methylpropionyl-ACP,isobutyryl-ACP + CoA in the cytosol. 2-methylpropionyl-CoA[acyl-carrier-protein] transferase (EC 2.3.1.180), encoded by SEEE1791_RS37705.
- 14-methyl-pentadecanoyl-ACP + CoA <-> acyl carrier protein + fa6coa,Iso-C16:0 CoA Isohexadecanoyl-CoA in the cytosol. 14-methyl-pentadecanoyl-ACP[acyl-carrier-protein] transferase (EC 2.3.1.180), encoded by SEEE1791_RS37705.
- 15-methyl-hexa-decanoyl-ACP + CoA <-> acyl carrier protein + fa11coa, Iso-C17:0 CoA Isoheptadecanoyl-CoA in the cytosol. 15-methyl-hexa-decanoyl-ACP[acyl-carrier-protein] transferase (EC 2.3.1.180), encoded by SEEE1791_RS37705.
- 13-methyl-tetra-decanoyl-ACP + CoA <-> acyl carrier protein + fa3coa,Iso-C15:0 CoA Isopentadecanoyl-CoA in the cytosol. 13-methyl-tetra-decanoyl-ACP[acyl-carrier-protein] transferase (EC 2.3.1.180), encoded by SEEE1791_RS37705.
- 12-methyl-tridecanoyl-ACP + CoA <-> acyl carrier protein + fa1coa,Iso-C14:0 CoA Isotetradecanoyl-CoA in the cytosol. 12-methyl-tridecanoyl-ACP[acyl-carrier-protein] transferase (EC 2.3.1.180), encoded by SEEE1791_RS37705.
- acyl carrier protein + Isovaleryl-CoA <-> 3-methylbutanoyl-ACP,isovaleryl-ACP + CoA in the cytosol. 3-methylbutanoyl-CoA[acyl-carrier-protein] transferase (EC 2.3.1.180), encoded by SEEE1791_RS37705.
- CoA + Palmitoyl-ACP (n-C16:0ACP) <-> acyl carrier protein + Palmitoyl-CoA (n-C16:0CoA) in the cytosol. hexadecanoyl-ACP[acyl-carrier-protein] transferase (EC 2.3.1.180), encoded by SEEE1791_RS37705.
- CoA + Octadecanoyl-ACP (n-C18:0ACP) <-> acyl carrier protein + Stearoyl-CoA (n-C18:0CoA) in the cytosol. stearyl-ACP[acyl-carrier-protein] transferase (EC 2.3.1.180), encoded by SEEE1791_RS37705.
- CoA + Myristoyl-ACP (n-C14:0ACP) <-> acyl carrier protein + Tetradecanoyl-CoA (n-C14:0CoA) in the cytosol. tetradecanoyl-ACP[acyl-carrier-protein] transferase (EC 2.3.1.180), encoded by SEEE1791_RS37705.
- 1-tetradecanoyl-sn-glycerol 3-phosphate + Tetradecanoyl-CoA (n-C14:0CoA) -> CoA + 1,2-ditetradecanoyl-sn-glycerol 3-phosphate in the cytosol. myristoyl-1-acylglycerol-3-phosphate O-acyltransferase (EC 2.3.1.51), encoded by SEEE1791_RS30980.
- CTP + H+ + 1,2-ditetradecanoyl-sn-glycerol 3-phosphate -> CDP-1,2-ditetradecanoylglycerol + Diphosphate in the cytosol. CDP-diacylglycerol synthetase (n-C14:0) (EC 2.7.7.41), encoded by SEEE1791_RS27865.
- CDP-1,2-ditetradecanoylglycerol + H2O -> CMP + 2 H+ + 1,2-ditetradecanoyl-sn-glycerol 3-phosphate in the cytosol. CDP-Diacylglycerol pyrophostatase (n-C14:0) (EC 3.6.1.26), encoded by SEEE1791_RS31595.
- CDP-1,2-ditetradecanoylglycerol + Glycerol 3-phosphate -> CMP + H+ + Phosphatidylglycerophosphate (ditetradecanoyl, n-C14:0) in the cytosol. Phosphatidylglycerol synthase (n-C14:0) (EC 2.7.8.5), encoded by SEEE1791_RS33810.
- H2O + Phosphatidylglycerophosphate (ditetradecanoyl, n-C14:0) -> Phosphatidylglycerol (ditetradecanoyl, n-C14:0) + phosphate in the cytosol. phosphatidylglycerol phosphate phosphatase (n-C14:0) (EC 3.1.3.27), encoded by SEEE1791_RS45210 or SEEE1791_RS35055.
- 2 Phosphatidylglycerol (ditetradecanoyl, n-C14:0) <-> cardiolipin (tetratetradecanoyl, n-C14:0) + Glycerol in the cytosol. myristoyl-cardiolipin synthase (EC 2.7.8.-), encoded by SEEE1791_RS40795 or SEEE1791_RS34910.
- 2 Phosphatidylglycerol (dihexadecanoyl, n-C16:0) <-> cardiolipin (tetrahexadecanoyl, n-C16:0) + Glycerol in the cytosol. palmitoyl-cardiolipin synthase (EC 2.7.8.-), encoded by SEEE1791_RS34910 or SEEE1791_RS40795.
- 2 Phosphatidylglycerol (dioctadecanoyl, n-C18:0) <-> cardiolipin (tetraoctadecanoyl, n-C18:0) + Glycerol in the cytosol. stearoyl-cardiolipin synthase (EC 2.7.8.-), encoded by SEEE1791_RS40795 or SEEE1791_RS34910.
- 2 Phosphatidylglycerol (12-methyl-tetradecanoyl, anteiso-C15) <-> cardiolipin (12-methyl-tetradecanoyl, anteiso-C15) + Glycerol in the cytosol. anteisopentadecanoyl-cardiolipin synthase (EC 2.7.8.-), encoded by SEEE1791_RS34910 or SEEE1791_RS40795.
- 2 Phosphatidylglycerol (14-methyl-hexadecanoyl, anteiso-C17) <-> cardiolipin (14-methyl-hexadecanoyl, anteiso-C17) + Glycerol in the cytosol. anteisoheptadecanoyl-cardiolipin synthase (EC 2.7.8.-), encoded by SEEE1791_RS40795 or SEEE1791_RS34910.
- 2 Phosphatidylglycerol (12-methyltridecanoyl, iso-C14) <-> cardiolipin (12-methyl-tridecanoyl, iso-C14) + Glycerol in the cytosol. isotetradecanoyl-cardiolipin synthase (EC 2.7.8.-), encoded by SEEE1791_RS34910 or SEEE1791_RS40795.
- 2 Phosphatidylglycerol (13-methyltetradecanoyl, iso-C15) <-> cardiolipin (13-methyl-tetradecanoyl, iso-C15) + Glycerol in the cytosol. isopentadecanoyl-cardiolipin synthase (EC 2.7.8.-), encoded by SEEE1791_RS40795 or SEEE1791_RS34910.
- 2 Phosphatidylglycerol (14-methylpentadecanoyl, iso-C16) <-> cardiolipin (14-methyl-pentadecanoyl, iso-C16) + Glycerol in the cytosol. isohexadecanoyl-cardiolipin synthase (EC 2.7.8.-), encoded by SEEE1791_RS34910 or SEEE1791_RS40795.
- 2 Phosphatidylglycerol (15-methyl-hexadecanoyl, iso-C17) <-> cardiolipin (15-methyl-hexadecanoyl, iso-C17) + Glycerol in the cytosol. isoheptadecanoyl-cardiolipin synthase (EC 2.7.8.-), encoded by SEEE1791_RS34910 or SEEE1791_RS40795.
- Glycerol + NAD+ -> glycerone + H+ + NADH in the cytosol. Glycerol dehydrogenase (EC 1.1.1.6), encoded by SEEE1791_RS44365 or SEEE1791_RS28405 or SEEE1791_RS31820.
- ATP + Glycerol -> ADP + Glycerol 3-phosphate + H+ in the cytosol. Glycerol Kinase (EC 2.7.1.30), encoded by SEEE1791_RS31695.
- Dodecanoyl-ACP (n-C12:0ACP) + Glycerol 3-phosphate -> 1-acyl-sn-glycerol 3-phosphate(2-) + acyl carrier protein in the cytosol. glycerol-3-phosphate acyltransferase (C12:0) (EC 2.3.1.15), encoded by SEEE1791_RS42180 or (SEEE1791_RS31145 and SEEE1791_RS37715).
- 1-acyl-sn-glycerol 3-phosphate(2-) + Dodecanoyl-ACP (n-C12:0ACP) -> acyl carrier protein + 1,2-didodecanoyl-sn-glycerol 3-phosphate in the cytosol. 1-tetradecanoyl-sn-glycerol 3-phosphate O-acyltransferase (n-C12:0) (EC 2.3.1.51), encoded by SEEE1791_RS30980.
- CTP + H+ + 1,2-didodecanoyl-sn-glycerol 3-phosphate -> CDP-1,2-didodecanoylglycerol + Diphosphate in the cytosol. CDP-diacylglycerol synthetase (n-C12:0) (EC 2.7.7.41), encoded by SEEE1791_RS27865.
- CDP-1,2-didodecanoylglycerol + H2O -> CMP + 2 H+ + 1,2-didodecanoyl-sn-glycerol 3-phosphate in the cytosol. CDP-Diacylglycerol pyrophostatase (n-C12:0) (EC 3.6.1.26), encoded by SEEE1791_RS31595.
- CDP-1,2-didodecanoylglycerol + Glycerol 3-phosphate -> CMP + H+ + Phosphatidylglycerophosphate (didodecanoyl, n-C12:0) in the cytosol. Phosphatidylglycerol synthase (n-C12:0) (EC 2.7.8.5), encoded by SEEE1791_RS33810.
- H2O + Phosphatidylglycerophosphate (didodecanoyl, n-C12:0) -> Phosphatidylglycerol (didodecanoyl, n-C12:0) + phosphate in the cytosol. phosphatidylglycerol phosphate phosphatase (n-C14:0) (EC 3.1.3.27), encoded by SEEE1791_RS45210 or SEEE1791_RS35055.
- CDP-1,2-didodecanoylglycerol + L-serine -> CMP + H+ + phosphatidylserine (didodecanoyl, n-C12:0) in the cytosol. Phosphatidylserine syntase (n-C12:0) (EC 2.7.8.8), encoded by SEEE1791_RS26990.
- H+ + phosphatidylserine (didodecanoyl, n-C12:0) -> CO2 + phosphatidylethanolamine (didodecanoyl, n-C12:0) in the cytosol. Phosphatidylserine decarboxylase (n-C12:0) (EC 4.1.1.65), encoded by SEEE1791_RS41645.
- 1-acyl-sn-glycerol 3-phosphate(2-) + H2O -> laurate + Glycerol 3-phosphate + H+ in the cytosol. Lysophospholipase L1 (2-acylglycerophosphotidate, n-C12:0) (EC 3.1.1.5), encoded by SEEE1791_RS24460.
- Glycerol 3-phosphate + Myristoyl-ACP (n-C14:0ACP) -> 1-tetradecanoyl-sn-glycerol 3-phosphate + acyl carrier protein in the cytosol. glycerol-3-phosphate acyltransferase (C14:0) (EC 2.3.1.15), encoded by SEEE1791_RS42180 or (SEEE1791_RS37715 and SEEE1791_RS31145).
- 1-tetradecanoyl-sn-glycerol 3-phosphate + Myristoyl-ACP (n-C14:0ACP) -> acyl carrier protein + 1,2-ditetradecanoyl-sn-glycerol 3-phosphate in the cytosol. 1-tetradecanoyl-sn-glycerol 3-phosphate O-acyltransferase (n-C14:0) (EC 2.3.1.51), encoded by SEEE1791_RS30980.
- 1-tetradecanoyl-sn-glycerol 3-phosphate + H2O -> Glycerol 3-phosphate + H+ + tetradecanoate (n-C14:0) in the cytosol. Lysophospholipase L1 (2-acylglycerophosphotidate, n-C14:0) (EC 3.1.1.5), encoded by SEEE1791_RS24460.
- Glycerol 3-phosphate + cis-tetradec-7-enoyl-[acyl-carrier protein] (n-C14:1) -> 1-tetradec-7-enoyl-sn-glycerol 3-phosphate + acyl carrier protein in the cytosol. glycerol-3-phosphate acyltransferase (C14:1) (EC 2.3.1.15), encoded by SEEE1791_RS42180 or (SEEE1791_RS37715 and SEEE1791_RS31145).
- 1-tetradec-7-enoyl-sn-glycerol 3-phosphate + cis-tetradec-7-enoyl-[acyl-carrier protein] (n-C14:1) -> acyl carrier protein + 1,2-ditetradec-7-enoyl-sn-glycerol 3-phosphate in the cytosol. 1-tetradec-7-enoyl-sn-glycerol 3-phosphate O-acyltransferase (n-C14:1) (EC 2.3.1.51), encoded by SEEE1791_RS30980.
- CTP + H+ + 1,2-ditetradec-7-enoyl-sn-glycerol 3-phosphate -> CDP-1,2-ditetradec-7-enoylglycerol + Diphosphate in the cytosol. CDP-diacylglycerol synthetase (n-C14:1) (EC 2.7.7.41), encoded by SEEE1791_RS27865.
- CDP-1,2-ditetradec-7-enoylglycerol + H2O -> CMP + 2 H+ + 1,2-ditetradec-7-enoyl-sn-glycerol 3-phosphate in the cytosol. CDP-Diacylglycerol pyrophostatase (n-C14:1) (EC 3.6.1.26), encoded by SEEE1791_RS31595.
- CDP-1,2-ditetradec-7-enoylglycerol + Glycerol 3-phosphate -> CMP + H+ + Phosphatidylglycerophosphate (ditetradec-7-enoyl, n-C14:1) in the cytosol. Phosphatidylglycerol synthase (n-C14:1) (EC 2.7.8.5), encoded by SEEE1791_RS33810.
- H2O + Phosphatidylglycerophosphate (ditetradec-7-enoyl, n-C14:1) -> Phosphatidylglycerol (ditetradec-7-enoyl, n-C14:1) + phosphate in the cytosol. phosphatidylglycerol phosphate phosphatase (n-C14:1) (EC 3.1.3.27), encoded by SEEE1791_RS45210 or SEEE1791_RS35055.
- CDP-1,2-ditetradec-7-enoylglycerol + L-serine -> CMP + H+ + phosphatidylserine (ditetradec-7-enoyl, n-C14:1) in the cytosol. Phosphatidylserine syntase (n-C14:1) (EC 2.7.8.8), encoded by SEEE1791_RS26990.
- H+ + phosphatidylserine (ditetradec-7-enoyl, n-C14:1) -> CO2 + phosphatidylethanolamine (ditetradec-7-enoyl, n-C14:1) in the cytosol. Phosphatidylserine decarboxylase (n-C14:1) (EC 4.1.1.65), encoded by SEEE1791_RS41645.
- 1-tetradec-7-enoyl-sn-glycerol 3-phosphate + H2O -> Glycerol 3-phosphate + H+ + tetradecenoate (n-C14:1) in the cytosol. Lysophospholipase L1 (2-acylglycerophosphotidate, n-C14:1) (EC 3.1.1.5), encoded by SEEE1791_RS24460.
- Glycerol 3-phosphate + Palmitoyl-ACP (n-C16:0ACP) -> 1-hexadecanoyl-sn-glycerol 3-phosphate + acyl carrier protein in the cytosol. glycerol-3-phosphate acyltransferase (C16:0) (EC 2.3.1.15), encoded by SEEE1791_RS42180 or (SEEE1791_RS37715 and SEEE1791_RS31145).
- 1-hexadecanoyl-sn-glycerol 3-phosphate + Palmitoyl-CoA (n-C16:0CoA) -> CoA + 1,2-dihexadecanoyl-sn-glycerol 3-phosphate in the cytosol. palmitoyl-1-acylglycerol-3-phosphate O-acyltransferase (EC 2.3.1.51), encoded by SEEE1791_RS30980.
- CTP + H+ + 1,2-dihexadecanoyl-sn-glycerol 3-phosphate -> CDP-1,2-dihexadecanoylglycerol + Diphosphate in the cytosol. CDP-diacylglycerol synthetase (n-C16:0) (EC 2.7.7.41), encoded by SEEE1791_RS27865.
- CDP-1,2-dihexadecanoylglycerol + H2O -> CMP + 2 H+ + 1,2-dihexadecanoyl-sn-glycerol 3-phosphate in the cytosol. CDP-Diacylglycerol pyrophostatase (n-C16:0) (EC 3.6.1.26), encoded by SEEE1791_RS31595.
- CDP-1,2-dihexadecanoylglycerol + Glycerol 3-phosphate -> CMP + H+ + Phosphatidylglycerophosphate (dihexadecanoyl, n-C16:0) in the cytosol. Phosphatidylglycerol synthase (n-C16:0) (EC 2.7.8.5), encoded by SEEE1791_RS33810.
- H2O + Phosphatidylglycerophosphate (dihexadecanoyl, n-C16:0) -> Phosphatidylglycerol (dihexadecanoyl, n-C16:0) + phosphate in the cytosol. phosphatidylglycerol phosphate phosphatase (n-C16:0) (EC 3.1.3.27), encoded by SEEE1791_RS45210 or SEEE1791_RS35055.
- CDP-1,2-dihexadecanoylglycerol + L-serine -> CMP + H+ + phosphatidylserine (dihexadecanoyl, n-C16:0) in the cytosol. Phosphatidylserine syntase (n-C16:0) (EC 2.7.8.8), encoded by SEEE1791_RS26990.
- H+ + phosphatidylserine (dihexadecanoyl, n-C16:0) -> CO2 + phosphatidylethanolamine (dihexadecanoyl, n-C16:0) in the cytosol. Phosphatidylserine decarboxylase (n-C16:0) (EC 4.1.1.65), encoded by SEEE1791_RS41645.
- 1-hexadecanoyl-sn-glycerol 3-phosphate + Palmitoyl-ACP (n-C16:0ACP) -> acyl carrier protein + 1,2-dihexadecanoyl-sn-glycerol 3-phosphate in the cytosol. 1-hexadecanoyl-sn-glycerol 3-phosphate O-acyltransferase (n-C16:0) (EC 2.3.1.51), encoded by SEEE1791_RS30980.
- 1-hexadecanoyl-sn-glycerol 3-phosphate + H2O -> Glycerol 3-phosphate + H+ + Hexadecanoate (n-C16:0) in the cytosol. Lysophospholipase L1 (2-acylglycerophosphotidate, n-C16:0) (EC 3.1.1.5), encoded by SEEE1791_RS24460.
- Glycerol 3-phosphate + cis-hexadec-9-enoyl-[acyl-carrier protein] (n-C16:1) -> 1-hexadec-9-enoyl-sn-glycerol 3-phosphate + acyl carrier protein in the cytosol. glycerol-3-phosphate acyltransferase (C16:1) (EC 2.3.1.15), encoded by SEEE1791_RS42180 or (SEEE1791_RS31145 and SEEE1791_RS37715).
- 1-hexadec-9-enoyl-sn-glycerol 3-phosphate + cis-hexadec-9-enoyl-[acyl-carrier protein] (n-C16:1) -> acyl carrier protein + 1,2-dihexadec-9-enoyl-sn-glycerol 3-phosphate in the cytosol. 1-hexadec-7-enoyl-sn-glycerol 3-phosphate O-acyltransferase (n-C16:1) (EC 2.3.1.51), encoded by SEEE1791_RS30980.
- CTP + H+ + 1,2-dihexadec-9-enoyl-sn-glycerol 3-phosphate -> CDP-1,2-dihexadec-9-enoylglycerol + Diphosphate in the cytosol. CDP-diacylglycerol synthetase (n-C16:1) (EC 2.7.7.41), encoded by SEEE1791_RS27865.
- CDP-1,2-dihexadec-9-enoylglycerol + H2O -> CMP + 2 H+ + 1,2-dihexadec-9-enoyl-sn-glycerol 3-phosphate in the cytosol. CDP-Diacylglycerol pyrophostatase (n-C16:1) (EC 3.6.1.26), encoded by SEEE1791_RS31595.
- CDP-1,2-dihexadec-9-enoylglycerol + Glycerol 3-phosphate -> CMP + H+ + Phosphatidylglycerophosphate (dihexadec-9-enoyl, n-C16:1) in the cytosol. Phosphatidylglycerol synthase (n-C16:1) (EC 2.7.8.5), encoded by SEEE1791_RS33810.
- H2O + Phosphatidylglycerophosphate (dihexadec-9-enoyl, n-C16:1) -> Phosphatidylglycerol (dihexadec-9-enoyl, n-C16:1) + phosphate in the cytosol. phosphatidylglycerol phosphate phosphatase (n-C16:1) (EC 3.1.3.27), encoded by SEEE1791_RS45210 or SEEE1791_RS35055.
- CDP-1,2-dihexadec-9-enoylglycerol + L-serine -> CMP + H+ + phosphatidylserine (dihexadec-9-enoyl, n-C16:1) in the cytosol. Phosphatidylserine syntase (n-C16:1) (EC 2.7.8.8), encoded by SEEE1791_RS26990.
- H+ + phosphatidylserine (dihexadec-9-enoyl, n-C16:1) -> CO2 + phosphatidylethanolamine (dihexadec-9enoyl, n-C16:1) in the cytosol. Phosphatidylserine decarboxylase (n-C16:1) (EC 4.1.1.65), encoded by SEEE1791_RS41645.
- 1-hexadec-9-enoyl-sn-glycerol 3-phosphate + H2O -> Glycerol 3-phosphate + H+ + Hexadecenoate (n-C16:1) in the cytosol. Lysophospholipase L1 (2-acylglycerophosphotidate, n-C16:1) (EC 3.1.1.5), encoded by SEEE1791_RS24460.
- Glycerol 3-phosphate + Octadecanoyl-ACP (n-C18:0ACP) -> 1-octadecanoyl-sn-glycerol 3-phosphate + acyl carrier protein in the cytosol. glycerol-3-phosphate acyltransferase (C18:0) (EC 2.3.1.15), encoded by SEEE1791_RS42180 or (SEEE1791_RS31145 and SEEE1791_RS37715).
- 1-octadecanoyl-sn-glycerol 3-phosphate + Stearoyl-CoA (n-C18:0CoA) -> CoA + 1,2-dioctadecanoyl-sn-glycerol 3-phosphate in the cytosol. stearoyl-1-acylglycerol-3-phosphate O-acyltransferase (EC 2.3.1.51), encoded by SEEE1791_RS30980.
- CTP + H+ + 1,2-dioctadecanoyl-sn-glycerol 3-phosphate -> CDP-1,2-dioctadecanoylglycerol + Diphosphate in the cytosol. CDP-diacylglycerol synthetase (n-C18:0) (EC 2.7.7.41), encoded by SEEE1791_RS27865.
- CDP-1,2-dioctadecanoylglycerol + H2O -> CMP + 2 H+ + 1,2-dioctadecanoyl-sn-glycerol 3-phosphate in the cytosol. CDP-Diacylglycerol pyrophostatase (n-C18:0) (EC 3.6.1.26), encoded by SEEE1791_RS31595.
- CDP-1,2-dioctadecanoylglycerol + Glycerol 3-phosphate -> CMP + H+ + Phosphatidylglycerophosphate (dioctadecanoyl, n-C18:0) in the cytosol. Phosphatidylglycerol synthase (n-C18:0) (EC 2.7.8.5), encoded by SEEE1791_RS33810.
- H2O + Phosphatidylglycerophosphate (dioctadecanoyl, n-C18:0) -> Phosphatidylglycerol (dioctadecanoyl, n-C18:0) + phosphate in the cytosol. phosphatidylglycerol phosphate phosphatase (n-C18:0) (EC 3.1.3.27), encoded by SEEE1791_RS45210 or SEEE1791_RS35055.
- CDP-1,2-dioctadecanoylglycerol + L-serine -> CMP + H+ + phosphatidylserine (dioctadecanoyl, n-C18:0) in the cytosol. Phosphatidylserine syntase (n-C18:0) (EC 2.7.8.8), encoded by SEEE1791_RS26990.
- H+ + phosphatidylserine (dioctadecanoyl, n-C18:0) -> CO2 + phosphatidylethanolamine (dioctadecanoyl, n-C18:0) in the cytosol. Phosphatidylserine decarboxylase (n-C18:0) (EC 4.1.1.65), encoded by SEEE1791_RS41645.
- 1-octadecanoyl-sn-glycerol 3-phosphate + Octadecanoyl-ACP (n-C18:0ACP) -> acyl carrier protein + 1,2-dioctadecanoyl-sn-glycerol 3-phosphate in the cytosol. 1-octadecanoyl-sn-glycerol 3-phosphate O-acyltransferase (n-C18:0) (EC 2.3.1.51), encoded by SEEE1791_RS30980.
- 1-octadecanoyl-sn-glycerol 3-phosphate + H2O -> Glycerol 3-phosphate + H+ + octadecanoate (n-C18:0) in the cytosol. Lysophospholipase L1 (2-acylglycerophosphotidate, n-C18:0) (EC 3.1.1.5), encoded by SEEE1791_RS24460.
- Glycerol 3-phosphate + cis-octadec-11-enoyl-[acyl-carrier protein] (n-C18:1) -> 1-octadec-11-enoyl-sn-glycerol 3-phosphate + acyl carrier protein in the cytosol. glycerol-3-phosphate acyltransferase (C18:1) (EC 2.3.1.15), encoded by SEEE1791_RS42180 or (SEEE1791_RS37715 and SEEE1791_RS31145).
- 1-octadec-11-enoyl-sn-glycerol 3-phosphate + cis-octadec-11-enoyl-[acyl-carrier protein] (n-C18:1) -> acyl carrier protein + 1,2-dioctadec-11-enoyl-sn-glycerol 3-phosphate in the cytosol. 1-octadec-7-enoyl-sn-glycerol 3-phosphate O-acyltransferase (n-C18:1) (EC 2.3.1.51), encoded by SEEE1791_RS30980.
- CTP + H+ + 1,2-dioctadec-11-enoyl-sn-glycerol 3-phosphate -> CDP-1,2-dioctadec-11-enoylglycerol + Diphosphate in the cytosol. CDP-diacylglycerol synthetase (n-C18:1) (EC 2.7.7.41), encoded by SEEE1791_RS27865.
- CDP-1,2-dioctadec-11-enoylglycerol + H2O -> CMP + 2 H+ + 1,2-dioctadec-11-enoyl-sn-glycerol 3-phosphate in the cytosol. CDP-Diacylglycerol pyrophostatase (n-C18:1) (EC 3.6.1.26), encoded by SEEE1791_RS31595.
- CDP-1,2-dioctadec-11-enoylglycerol + Glycerol 3-phosphate -> CMP + H+ + Phosphatidylglycerophosphate (dioctadec-11-enoyl, n-C18:1) in the cytosol. Phosphatidylglycerol synthase (n-C18:1) (EC 2.7.8.5), encoded by SEEE1791_RS33810.
- H2O + Phosphatidylglycerophosphate (dioctadec-11-enoyl, n-C18:1) -> Phosphatidylglycerol (dioctadec-11-enoyl, n-C18:1) + phosphate in the cytosol. phosphatidylglycerol phosphate phosphatase (n-C18:1) (EC 3.1.3.27), encoded by SEEE1791_RS45210 or SEEE1791_RS35055.
- CDP-1,2-dioctadec-11-enoylglycerol + L-serine -> CMP + H+ + phosphatidylserine (dioctadec-11-enoyl, n-C18:1) in the cytosol. Phosphatidylserine syntase (n-C18:1) (EC 2.7.8.8), encoded by SEEE1791_RS26990.
- H+ + phosphatidylserine (dioctadec-11-enoyl, n-C18:1) -> CO2 + phosphatidylethanolamine (dioctadec-11-enoyl, n-C18:1) in the cytosol. Phosphatidylserine decarboxylase (n-C18:1) (EC 4.1.1.65), encoded by SEEE1791_RS41645.
- 1-octadec-11-enoyl-sn-glycerol 3-phosphate + H2O -> Glycerol 3-phosphate + H+ + octadecenoate (n-C18:1) in the cytosol. Lysophospholipase L1 (2-acylglycerophosphotidate, n-C18:1) (EC 3.1.1.5), encoded by SEEE1791_RS24460.
- fa4coa,Anteiso-C15:0 CoA Anteisopentadecanoyl-CoA + Glycerol 3-phosphate + H+ -> 1-anteisopentadecanoyl-sn-glycerol 3-phosphate (12-methyl-tetradecanoyl, anteiso-C15) + CoA in the cytosol. anteisopentadecanoyl-glycerol-3-phosphate O-acyltransferase (EC 2.3.1.15), encoded by SEEE1791_RS42180 or (SEEE1791_RS31145 and SEEE1791_RS37715).
- 1-anteisopentadecanoyl-sn-glycerol 3-phosphate (12-methyl-tetradecanoyl, anteiso-C15) + fa4coa,Anteiso-C15:0 CoA Anteisopentadecanoyl-CoA -> CoA + H+ + 1,2-dianteisopentadecanoyl-sn-glycerol 3-phosphate (12-methyl-tetradecanoyl, anteiso-C15) in the cytosol. anteisopentadecanoyl-1-acylglycerol-3-phosphate O-acyltransferase (EC 2.3.1.51), encoded by SEEE1791_RS30980.
- CTP + H+ + 1,2-dianteisopentadecanoyl-sn-glycerol 3-phosphate (12-methyl-tetradecanoyl, anteiso-C15) -> CDP-1,2-dianteisopentadecanoylglycerol (12-methyl-tetradecanoyl, anteiso-C15) + Diphosphate in the cytosol. anteisopentadecanoyl-phosphatidate cytidylyltransferase (EC 2.7.7.41), encoded by SEEE1791_RS27865.
- CDP-1,2-dianteisopentadecanoylglycerol (12-methyl-tetradecanoyl, anteiso-C15) + Glycerol 3-phosphate -> CMP + H+ + Phosphatidylglycerophosphate (12-methyl-tetradecanoyl, anteiso-C15) in the cytosol. anteisopentadecanoyl-CDPdiacylglycerolsn-glycerol-3-phosphate 3-phosphatidyltransferase (EC 2.7.8.5), encoded by SEEE1791_RS33810.
- H2O + Phosphatidylglycerophosphate (12-methyl-tetradecanoyl, anteiso-C15) -> Phosphatidylglycerol (12-methyl-tetradecanoyl, anteiso-C15) + phosphate in the cytosol. anteisopentadecanoyl-Phosphatidylglycerophosphate phosphohydrolase (EC 3.1.3.27), encoded by SEEE1791_RS45210 or SEEE1791_RS35055.
- CDP-1,2-dianteisopentadecanoylglycerol (12-methyl-tetradecanoyl, anteiso-C15) + L-serine -> CMP + H+ + Phosphatidylserine (12-methyl-tetradecanoyl, anteiso-C15) in the cytosol. anteisopentadecanoyl-CDPdiacylglycerol-serine O-phosphatidyltransferase (EC 2.7.8.8), encoded by SEEE1791_RS26990.
- H+ + Phosphatidylserine (12-methyl-tetradecanoyl, anteiso-C15) -> CO2 + Phosphatidylethanolamine (12-methyl-tetradecanoyl, anteiso-C15) in the cytosol. anteisopentadecanoyl-phosphatidylserine decarboxylase (EC 4.1.1.65), encoded by SEEE1791_RS41645.
- fa12coa,Anteiso-C17:0 CoA Anteisoheptadecanoyl-CoA + Glycerol 3-phosphate -> 1-anteisoheptadecanoyl-sn-glycerol 3-phosphate (14-methyl-hexadecanoyl, anteiso-C17) + CoA in the cytosol. anteisoheptadecanoyl-glycerol-3-phosphate O-acyltransferase (EC 2.3.1.15), encoded by SEEE1791_RS42180 or (SEEE1791_RS31145 and SEEE1791_RS37715).
- 1-anteisoheptadecanoyl-sn-glycerol 3-phosphate (14-methyl-hexadecanoyl, anteiso-C17) + fa12coa,Anteiso-C17:0 CoA Anteisoheptadecanoyl-CoA -> CoA + 1,2-dianteisoheptadecanoyl-sn-glycerol 3-phosphate (14-methyl-hexadecanoyl, anteiso-C17) in the cytosol. anteisoheptadecanoyl-1-acylglycerol-3-phosphate O-acyltransferase (EC 2.3.1.51), encoded by SEEE1791_RS30980.
- CTP + H+ + 1,2-dianteisoheptadecanoyl-sn-glycerol 3-phosphate (14-methyl-hexadecanoyl, anteiso-C17) -> CDP-1,2-dianteisoheptadecanoylglycerol (14-methyl-hexadecanoyl, anteiso-C17) + Diphosphate in the cytosol. anteisoheptadecanoyl-phosphatidate cytidylyltransferase (EC 2.7.7.41), encoded by SEEE1791_RS27865.